12842 (SBRG/Pseudomonas_putida_GEMs): Starch and sucrose metabolism
Organism: an organism or community that the file does not name
6 reactions and 4 genes.
The model file names no subsystems; reactions are grouped by the subsystem or pathway that their identifiers have in BiGG, VMH, KEGG or MetaCyc, so a group may be only a fragment of its pathway.

1. maltosyltransferase 4 units specific
   2 Alpha-maltose 1-phosphate -> Glycogen 4 units linear glucan + 2 Phosphate  (cytosol)
   Genes: PP_4060

2. 1 4 alpha glucan branching enzyme glyg4n bglyg4n, EC 2.4.1.18
   Glycogen 4 units linear glucan -> Branching glycogen 4 units  (cytosol)
   Genes: PP_4058

3. glycogen phosphorylase 4 units, EC 2.4.1.1
   Branching glycogen 4 units + 4 Phosphate -> 4 D-Glucose 1-phosphate  (cytosol)
   Genes: PP_5041

4. glycogen debranching enzyme bglyg4n glyg4n
   Branching glycogen 4 units -> Glycogen 4 units linear glucan  (cytosol)
   Genes: PP_4055

5. glycogen phosphorylase 4 units, EC 2.4.1.1
   Glycogen 4 units linear glucan + 4 Phosphate -> 4 D-Glucose 1-phosphate  (cytosol)
   Genes: PP_5041

6. isoamylase, EC 3.2.1.68
   Branching glycogen 4 units + H2O -> Maltotetraose  (cytosol)
   Genes: PP_4055